Lipids in an organism or community that the file does not name
Subsystem of SRR9220222.asm1 (Gibbons-Lab/2021_microbiome_course_data), a genome-scale metabolic model of an organism or community that the file does not name. It holds 7 reactions and 12 genes.
The model file names no subsystems; reactions are grouped by the subsystem or pathway that their identifiers have in BiGG, VMH, KEGG or MetaCyc, so a group may be only a fragment of its pathway.

- Acetyl-CoA + Decanoyl CoA <-> 3-Oxododecanoyl-CoA + CoA in the cytosol. Acetyl CoA C acyltransferase  decanoyl CoA (EC 2.3.1.16), encoded by k141_120_90. Rhea 31183, 31184; KEGG R04742; MetaNetX MNXR95200.
- Acetyl-CoA + Dodecanoyl CoA n C120CoA <-> 3-Oxotetradecanoyl-CoA + CoA in the cytosol. Acetyl CoA C acyltransferase  dodecanoyl CoA, encoded by k141_120_90. MetaNetX MNXR95202.
- Decanoyl CoA + NAD+ <-> Trans-Dec-2-enoyl-CoA + H+ + NADH in the cytosol. Acyl CoA dehydrogenase  decanoyl CoA (EC 1.3.99.3), encoded by k141_312_72. MetaNetX MNXR95312.
- Dodecanoyl CoA n C120CoA + NAD+ <-> H+ + NADH + Trans Dodec 2 enoyl CoA in the cytosol. Acyl CoA dehydrogenase  dodecanoyl CoA, encoded by k141_312_72. MetaNetX MNXR95314.
- (S)-3-Hydroxydodecanoyl-CoA <-> H2O + Trans Dodec 2 enoyl CoA in the cytosol. 3 hydroxyacyl CoA dehydratase  3 hydroxydodecanoyl CoA (EC 4.2.1.17, 4.2.1.74), encoded by k141_141_5 or k141_24_6. Rhea 31075, 31076; KEGG R04170; MetaNetX MNXR97890.
- NAD+ + Palmitoyl-CoA (n-C16:0CoA) <-> H+ + Trans-Hexadec-2-enoyl-CoA + NADH in the cytosol. Acyl-CoA dehydrogenase (hexadecanoyl-CoA), encoded by k141_294_80 or k141_312_72. Rhea 46072, 46073; MetaNetX MNXR95316.
- Acetyl-CoA + 17 H+ + 6 Malonyl CoA + 12 NADPH -> 6 CO2 + 7 CoA + 5 H2O + 12 NADP+ + Tetradecanoate (n-C14:0) in the cytosol. B-ketoacyl synthetase (n-C14:0) (EC 2.3.1.41), encoded by (k141_238_50 and k141_238_52 and k141_238_53 and k141_238_54 and k141_300_35) or (k141_238_50 and k141_238_52 and k141_238_53 and k141_238_54 and k141_258_78 and k141_26_46). MetaNetX MNXR100917.